Citrate cycle (TCA cycle) in an organism or community that the file does not name
Subsystem of iBsu1103 (opencobra/m_model_collection), a genome-scale metabolic model of an organism or community that the file does not name. It holds 12 reactions and 12 genes.
The model file names no subsystems; reactions are grouped by the subsystem or pathway that their identifiers have in BiGG, VMH, KEGG or MetaCyc, so a group may be only a fragment of its pathway.

1. Isocitrate:NADP+ oxidoreductase (decarboxylating), EC 1.1.1.42
   Isocitrate + NADP <-> NADPH + Oxalosuccinate + H+  (cytosol)
   Genes: peg.2916 [peg_DOT_2916]

2. Oxalosuccinate:NADP+ oxidoreductase (decarboxylating), EC 1.1.1.42, 4.1.1.-
   Oxalosuccinate + H+ -> CO2 + 2-Oxoglutarate  (cytosol)
   Genes: peg.2916 [peg_DOT_2916]

3. 2-Oxoglutarate:Thiamin diphosphate 2-oxidoreductase(decarboxylating, EC 1.2.4.2
   TPP + 2-Oxoglutarate + H+ -> CO2 + 3-Carboxy-1-hydroxypropyl-ThPP  (cytosol)
   Genes: peg.1942 [peg_DOT_1942]

4. 3-Carboxy-1-hydroxypropyl-ThPP:lipoamde, EC 1.2.4.2
   Lipoamide + 3-Carboxy-1-hydroxypropyl-ThPP <-> TPP + S-Succinyldihydrolipoamide  (cytosol)
   Genes: peg.1942 [peg_DOT_1942]

5. succinyl-CoA:enzyme N6-(dihydrolipoyl)lysine S-succinyltransferase, EC 2.3.1.61
   Succinyl-CoA + Dihydrolipoamide <-> CoA + S-Succinyldihydrolipoamide  (cytosol)
   Genes: peg.1941 [peg_DOT_1941]

6. (S)-malate:NAD+ oxidoreductase, EC 1.1.1.299, 1.1.1.37
   NAD + L-Malate <-> Oxaloacetate + NADH + H+  (cytosol)
   Genes: peg.1233 [peg_DOT_1233] or peg.2915 [peg_DOT_2915]

7. Citrate oxaloacetate-lyase ((pro-3S)-CH2COO- -> acetyl-CoA), EC 2.3.3.1, 2.3.3.16, 2.3.3.3
   Oxaloacetate + H2O + Acetyl-CoA -> CoA + Citrate + H+  (cytosol)
   Genes: peg.2917 [peg_DOT_2917] or peg.944 [peg_DOT_944]

8. citrate hydro-lyase, EC 4.2.1.3, 4.2.1.4
   Citrate <-> cis-Aconitate + H2O  (cytosol)
   Genes: peg.1804 [peg_DOT_1804]

9. isocitrate hydro-lyase, EC 4.2.1.3
   Isocitrate <-> cis-Aconitate + H2O  (cytosol)
   Genes: peg.1804 [peg_DOT_1804]

10. Pyruvate:carbon-dioxide ligase (ADP-forming), EC 6.4.1.1
   Pyruvate + H2CO3 + ATP <-> Oxaloacetate + H+ + Phosphate + ADP  (cytosol)
   Genes: peg.1488 [peg_DOT_1488]

11. (S)-Malate hydro-lyase, EC 4.2.1.2
   L-Malate <-> Fumarate + H2O  (cytosol)
   Genes: peg.3310 [peg_DOT_3310]

12. Succinate:CoA ligase (ADP-forming), EC 6.2.1.5
   CoA + ATP + Succinate <-> Succinyl-CoA + Phosphate + ADP  (cytosol)
   Genes: peg.1611 [peg_DOT_1611] and peg.1612 [peg_DOT_1612]

Genes: peg.2916, peg.1233, peg.2915, peg.3310, peg.2917, peg.944, peg.1611, peg.1612, peg.1488, peg.1804, peg.1941, peg.1942